A KEGG organism pathway
Organism: Rhodoferax sp. AJA081-3 (Prokaryotes > Bacteria > Betaproteobacteria > Rhodoferax)
Projected from a reference pathway through KEGG orthologs, so not all of it need apply to this organism.

Reactions:
- Geraniol => Geranial. Geraniol + NADP+ <=> Geranial + NADPH + H+ (R03581, EC 1.1.1.183). Catalysed by alcohol/geraniol dehydrogenase (NADP+): HZ993_21810.
- Geranoyl-CoA => 3-(4-Methylpent-3-en-1-yl)pent-2-enedioyl-CoA. ATP + Geranoyl-CoA + HCO3- <=> ADP + Orthophosphate + 3-(4-Methylpent-3-en-1-yl)pent-2-enedioyl-CoA (R03494, EC 6.4.1.5). Catalysed by geranyl-CoA carboxylase alpha subunit: HZ993_09215; geranyl-CoA carboxylase beta subunit: HZ993_09230.
- 3-(4-Methylpent-3-en-1-yl)pent-2-enedioyl-CoA => 3-Hydroxy-3-(4-methylpent-3-en-1-yl)glutaryl-CoA. 3-Hydroxy-3-(4-methylpent-3-en-1-yl)glutaryl-CoA <=> 3-(4-Methylpent-3-en-1-yl)pent-2-enedioyl-CoA + H2O (R03493, EC 4.2.1.57). Catalysed by isohexenylglutaconyl-CoA hydratase: HZ993_09220.
- 3-Hydroxy-3-(4-methylpent-3-en-1-yl)glutaryl-CoA => 7-Methyl-3-oxo-6-octenoyl-CoA. 3-Hydroxy-3-(4-methylpent-3-en-1-yl)glutaryl-CoA <=> 7-Methyl-3-oxo-6-octenoyl-CoA + Acetate (R08090, EC 4.1.3.4). Catalysed by hydroxymethylglutaryl-CoA lyase: HZ993_10430.
- 7-Methyl-3-oxo-6-octenoyl-CoA => 5-Methylhex-4-enoyl-CoA. 7-Methyl-3-oxo-6-octenoyl-CoA + CoA <=> 5-Methylhex-4-enoyl-CoA + Acetyl-CoA (R08091, EC 2.3.1.16). Catalysed by acetyl-CoA acyltransferase: HZ993_01835, HZ993_18210.
- (2E)-5-Methylhexa-2,4-dienoyl-CoA => 3-Hydroxy-5-methylhex-4-enoyl-CoA. (2E)-5-Methylhexa-2,4-dienoyl-CoA + H2O <=> 3-Hydroxy-5-methylhex-4-enoyl-CoA (R08093, EC 4.2.1.17). Catalysed by enoyl-CoA hydratase: HZ993_19265; 3-hydroxyacyl-CoA dehydrogenase / enoyl-CoA hydratase / 3-hydroxybutyryl-CoA epimerase: HZ993_01510.
- 3-Hydroxy-5-methylhex-4-enoyl-CoA => 5-Methyl-3-oxo-4-hexenoyl-CoA. 3-Hydroxy-5-methylhex-4-enoyl-CoA + NAD+ <=> 5-Methyl-3-oxo-4-hexenoyl-CoA + NADH + H+ (R08094, EC 1.1.1.35). Catalysed by 3-hydroxyacyl-CoA dehydrogenase / enoyl-CoA hydratase / 3-hydroxybutyryl-CoA epimerase: HZ993_01510.
- 5-Methyl-3-oxo-4-hexenoyl-CoA => 3-Methylcrotonyl-CoA. 5-Methyl-3-oxo-4-hexenoyl-CoA + CoA <=> 3-Methylcrotonyl-CoA + Acetyl-CoA (R08095, EC 2.3.1.16). Catalysed by acetyl-CoA acyltransferase: HZ993_01835, HZ993_18210.
- cis-2-Methyl-5-isopropylhexa-2,5-dienoyl-CoA => 3-Hydroxy-2,6-dimethyl-5-methylene-heptanoyl-CoA. cis-2-Methyl-5-isopropylhexa-2,5-dienoyl-CoA + H2O <=> 3-Hydroxy-2,6-dimethyl-5-methylene-heptanoyl-CoA (R06411, EC 4.2.1.17). Catalysed by enoyl-CoA hydratase: HZ993_19265; 3-hydroxyacyl-CoA dehydrogenase / enoyl-CoA hydratase / 3-hydroxybutyryl-CoA epimerase: HZ993_01510.
- trans-2-Methyl-5-isopropylhexa-2,5-dienoyl-CoA => 3-Hydroxy-2,6-dimethyl-5-methylene-heptanoyl-CoA. trans-2-Methyl-5-isopropylhexa-2,5-dienoyl-CoA + H2O <=> 3-Hydroxy-2,6-dimethyl-5-methylene-heptanoyl-CoA (R06412, EC 4.2.1.17). Catalysed by enoyl-CoA hydratase: HZ993_19265; 3-hydroxyacyl-CoA dehydrogenase / enoyl-CoA hydratase / 3-hydroxybutyryl-CoA epimerase: HZ993_01510.
- Nerol => cis-Citral. Nerol + NADP+ <=> cis-Citral + NADPH + H+ (R08083, EC 1.1.1.183). Catalysed by alcohol/geraniol dehydrogenase (NADP+): HZ993_21810.
- Links (R)-(+)-Citronellal and Citronellate. (R)-(+)-Citronellal + NAD+ + H2O <=> Citronellate + NADH + H+ (R08087, EC 1.2.1.-). Catalysed by citronellol/citronellal dehydrogenase: HZ993_18705; citronellol/citronellal dehydrogenase: HZ993_18225.
- Citronellyl-CoA => Geranoyl-CoA. Citronellyl-CoA + Acceptor <=> Geranoyl-CoA + Reduced acceptor (R08089, EC 1.3.99.-). Catalysed by citronellyl-CoA dehydrogenase: HZ993_09225, HZ993_18710.
- Links (S)-(-)-Citronellal and Citronellate. (S)-(-)-Citronellal + NAD+ + H2O <=> Citronellate + NADH + H+ (R08096, EC 1.2.1.-). Catalysed by citronellol/citronellal dehydrogenase: HZ993_18705; citronellol/citronellal dehydrogenase: HZ993_18225.
- Links beta-Citronellol and (R)-(+)-Citronellal. beta-Citronellol + NAD+ <=> (R)-(+)-Citronellal + NADH + H+ (R10125, EC 1.1.1.-). Catalysed by citronellol/citronellal dehydrogenase: HZ993_18705; citronellol/citronellal dehydrogenase: HZ993_18225.
- Links (-)-Citronellol and (S)-(-)-Citronellal. (-)-Citronellol + NAD+ <=> (S)-(-)-Citronellal + NADH + H+ (R10126, EC 1.1.1.-). Catalysed by citronellol/citronellal dehydrogenase: HZ993_18705; citronellol/citronellal dehydrogenase: HZ993_18225.

Name of this pathway: Pinene, camphor and geraniol degradation - Rhodoferax sp. AJA081-3
KEGG pathway rhoa00907
Class: Metabolism > Metabolism of terpenoids and polyketides
